Cardiolipin Biosynthesis CL(i-12:0/i-13:0/a-17:0/a-15:0) (SMP0051442, PW052350)

Organism: Homo sapiens
Category: Disease

Description
Cardiolipin (CL) is an important component of the inner mitochondrial membrane where it constitutes about 20% of the total lipid composition. It is essential for the optimal function of numerous enzymes that are involved in mitochondrial energy metabolism. (Wikipedia) Cardiolipin biosynthesis occurs mainly in the mitochondria, but there also exists an alternative synthesis route for CDP-diacylglycerol that takes place in the endoplasmic reticulum. This second route may supplement this pathway. All membrane-localized enzymes are coloured dark green in the image. First, dihydroxyacetone phosphate (or glycerone phosphate) from glycolysis is used by the cytosolic enzyme glycerol-3-phosphate dehydrogenase [NAD(+)] to synthesize sn-glycerol 3-phosphate. Second, the mitochondrial outer membrane enzyme glycerol-3-phosphate acyltransferase esterifies an acyl-group to the sn-1 position of sn-glycerol 3-phosphate to form 1-acyl-sn-glycerol 3-phosphate (lysophosphatidic acid or LPA). Third, the enzyme 1-acyl-sn-glycerol-3-phosphate acyltransferase converts LPA into phosphatidic acid (PA or 1,2-diacyl-sn-glycerol 3-phosphate) by esterifying an acyl-group to the sn-2 position of the glycerol backbone. PA is then transferred to the inner mitochondrial membrane to continue cardiolipin synthesis. Fourth, magnesium-dependent phosphatidate cytidylyltransferase catalyzes the conversion of PA into CDP-diacylglycerol. Fifth, CDP-diacylglycerol--glycerol-3-phosphate 3-phosphatidyltransferase synthesizes phosphatidylglycerophosphate (PGP). Sixth, phosphatidylglycerophosphatase and protein-tyrosine phosphatase dephosphorylates PGP to form phosphatidylglycerol (PG). Last, cardiolipin synthase catalyzes the synthesis of cardiolipin by transferring a phosphatidyl group from a second CDP-diacylglycerol to PG. It requires a divalent metal cation cofactor. Newly synthesized cardiolipins undergo remodeling, a process carried out by the enzyme tafazzin. A mutated tafazzin gene disrupts this post-synthetic remodeling and causes Barth syndrome (BTHS), an X-linked human disease (PMID: 16973164). BTHS patients seem to lack acyl specificity and consequently, many potential cardiolipin species can exist (PMID: 16226238).

Reactions and transport
1. NADH + Dihydroxyacetone phosphate + Hydrogen Ion => NAD + Glycerol 3-phosphate; enzyme: Glycerol-3-phosphate dehydrogenase [NAD(+)], cytoplasmic (GPD1)
2. Isododecanoyl-CoA + Glycerol 3-phosphate => Coenzyme A + LPA(i-12:0/0:0); enzyme: Glycerol-3-phosphate acyltransferase 1, mitochondrial (GPAM)
3. LPA(i-12:0/0:0) + Isotridecanoyl-CoA => PA(i-12:0/i-13:0) + Coenzyme A; enzyme: 1-acyl-sn-glycerol-3-phosphate acyltransferase epsilon (AGPAT5)
4. PA(i-12:0/i-13:0) + Cytidine triphosphate => Pyrophosphate + CDP-DG(i-12:0/i-13:0); enzyme: Phosphatidate cytidylyltransferase 2 (CDS2); EC 2.7.7.41
5. CDP-DG(i-12:0/i-13:0) + Glycerol 3-phosphate => Cytidine monophosphate + PGP(i-12:0/i-13:0); enzyme: CDP-diacylglycerol--glycerol-3-phosphate 3-phosphatidyltransferase, mitochondrial (PGS1); EC 2.7.8.5
6. Water + PGP(i-12:0/i-13:0) => PG(i-12:0/i-13:0) + Phosphate; enzyme: Phosphatidylglycerophosphatase and protein-tyrosine phosphatase 1 (PTPMT1)
7. PG(i-12:0/i-13:0) + CDP-DG(a-17:0/a-15:0) => Cytidine monophosphate + CL(i-12:0/i-13:0/a-17:0/a-15:0); enzyme: Cardiolipin synthase (CRLS1)

Linked pathways
Glycolysis via Dihydroxyacetone phosphate

Proteins
Phosphatidate cytidylyltransferase 2 (CDS2, O95674); Cardiolipin synthase (CRLS1, Q9UJA2); CDP-diacylglycerol--glycerol-3-phosphate 3-phosphatidyltransferase, mitochondrial (PGS1, Q32NB8); Glycerol-3-phosphate acyltransferase 1, mitochondrial (GPAM, Q9HCL2); Glycerol-3-phosphate dehydrogenase [NAD(+)], cytoplasmic (GPD1, P21695); Phosphatidylglycerophosphatase and protein-tyrosine phosphatase 1 (PTPMT1, Q8WUK0); 1-acyl-sn-glycerol-3-phosphate acyltransferase epsilon (AGPAT5, Q9NUQ2)

Metabolites
CDP-DG(a-17:0/a-15:0); CDP-DG(i-12:0/i-13:0); CL(i-12:0/i-13:0/a-17:0/a-15:0); Coenzyme A; Cytidine monophosphate; Cytidine triphosphate; Dihydroxyacetone phosphate; Glycerol 3-phosphate; Hydrogen Ion; Isododecanoyl-CoA; Isotridecanoyl-CoA; LPA(i-12:0/0:0); NAD; NADH; PA(i-12:0/i-13:0); PG(i-12:0/i-13:0); PGP(i-12:0/i-13:0); Phosphate; Pyrophosphate; Water

References
PMID 16678169, PMID 21173190, PMID 22409430, PMID 18238778, PMID 16460752, PMID 24549054, PMID 7772607, PMID 14702039, PMID 17974005